GCA_025147325.1 (dienerlab/2026_strain_course): 1,5-anhydrofructose degradation
Organism: an organism or community that the file does not name
5 reactions and 4 genes.

1. D-glucose-6-phosphate aldose-ketose-isomerase, EC 5.3.1.9
   D-glucose-6-phosphate <=> D-fructose-6-phosphate  (cytosol)
   Genes: CP102262_1_3397 or CP102262_1_633 or CP102262_1_65
   KEGG R00771; MetaNetX MNXR106678

2. beta-D-Glucose 6-phosphate ketol-isomerase, EC 5.3.1.9
   beta-D-Glucose 6-phosphate <=> D-fructose-6-phosphate  (cytosol)
   Genes: CP102262_1_3397 or CP102262_1_633 or CP102262_1_65

3. ATP:D-mannose 6-phosphotransferase, EC 2.7.1.1, 2.7.1.2
   ATP + D-Mannose => H+ + ADP + D-mannose-6-phosphate  (cytosol)
   Genes: CP102262_1_1061
   KEGG R01326; MetaNetX MNXR95795

4. alpha-D-Glucose 6-phosphate ketol-isomerase, EC 5.3.1.9
   D-glucose-6-phosphate <=> beta-D-Glucose 6-phosphate  (cytosol)
   Genes: CP102262_1_3397 or CP102262_1_633 or CP102262_1_65

5. alpha-D-Glucose 6-phosphate ketol-isomerase, EC 5.3.1.9
   6-O-phosphonato-alpha-D-glucopyranose <=> 6-O-phosphonato-beta-D-fructofuranose  (cytosol)
   Genes: CP102262_1_3397 or CP102262_1_633 or CP102262_1_65